(5Z)-dodecenoate biosynthesis II in an organism or community that the file does not name
Subsystem of gapseq_com (YunliEricHsieh/IMIC), a genome-scale metabolic model of an organism or community that the file does not name. It holds 83 reactions and 82 genes.
The model file names no subsystems; reactions are grouped by the subsystem or pathway that their identifiers have in BiGG, VMH, KEGG or MetaCyc, so a group may be only a fragment of its pathway.

1. acyl-CoA oxidase (MNXR152839_c8)
   Palmitoyl-CoA-c0 + O2-c0 → (2E)-Hexadecenoyl-CoA-c0 + H2O2-c0  (c 8)
   Genes: HLX50_03260 or HLX50_14990 or HLX50_20295 or HLX50_22670

2. acyl-CoA oxidase (MNXR152835_c8)
   Myristoyl-CoA-c0 + O2-c0 → (2E)-Tetradecenoyl-CoA-c0 + H2O2-c0  (c 8)
   Genes: HLX50_03260 or HLX50_14990 or HLX50_20295 or HLX50_22670

3. acyl-CoA oxidase (MNXR152834_c8)
   Lauroyl-CoA-c0 + O2-c0 → (2E)-Dodecenoyl-CoA-c0 + H2O2-c0  (c 8)
   Genes: HLX50_22775 and HLX50_22770

4. acyl-CoA oxidase (MNXR151473_c8)
   Decanoyl-CoA-c0 + O2-c0 → (2E)-Decenoyl-CoA-c0 + H2O2-c0  (c 8)
   Genes: HLX50_23000

5. Butyryl-[acyl-carrier protein]:malonyl-CoA C-acyltransferase(decarboxylating, oxoacyl- and enoyl-reducing) (MNXR148726_c8)
   H+-c0 + NADH-c0 + But-2-enoyl-[acyl-carrier protein]-c0 → Butyryl-ACP-c0 + NAD-c0  (c 8)
   Genes: HLX50_01035 or HLX50_03260 or HLX50_03455 or HLX50_14990 or HLX50_20295 or HLX50_22670 or HLX50_09545 or HLX50_10095 or HLX50_22520

6. butyryl-[acyl-carrier protein]:malonyl-[acyl-carrier-protein] C-acyltransferase (decarboxylating) (MNXR149053_c8)
   H+-c0 + Butyryl-ACP-c0 + Malonyl-acyl-carrierprotein--c0 → CO2-c0 + 3-Oxohexanoyl-[acp]-c0 + ACP-c0  (c 8)
   Genes: HLX50_02670

7. (3R)-3-Hydroxyhexanoyl-[acyl-carrier-protein]:NADP+ oxidoreductase (MNXR152676_c8_r)
   H+-c0 + NADPH-c0 + 3-Oxohexanoyl-[acp]-c0 → NADP-c0 + D-3-Hydroxyhexanoyl-[acp]-c0  (c 8)
   Genes: HLX50_02800 or HLX50_04975 or HLX50_07435 or HLX50_10565 or HLX50_15330 or HLX50_19340 or HLX50_21555

8. (3R)-3-Hydroxypalmitoyl-[acyl-carrier-protein]:NADP+ oxidoreductase (MNXR152666_c8)
   NADP-c0 + R-3-hydroxypalmitoyl-acyl-carrierprotein--c0 → H+-c0 + NADPH-c0 + 3-oxohexadecanoyl-acp-c0  (c 8)
   Genes: HLX50_12750 or HLX50_12775

9. Tetradecanoyl-[acyl-carrier protein]:malonyl-CoA C-acyltransferase(decarboxylating, oxoacyl- and enoyl-reducing) (MNXR149084_c8)
   H+-c0 + NADH-c0 + (2E)-Tetradecenoyl-[acp]-c0 → Myristoyl-ACP-c0 + NAD-c0  (c 8)
   Genes: HLX50_01035 or HLX50_03260 or HLX50_03455 or HLX50_14990 or HLX50_20295 or HLX50_22670 or HLX50_04290

10. Tetradecanoyl-[acyl-carrier protein]:malonyl-[acyl-carrier-protein] C-acyltransferase (decarboxylating) (MNXR149091_c8)
   H+-c0 + Myristoyl-ACP-c0 + Malonyl-acyl-carrierprotein--c0 → CO2-c0 + 3-oxohexadecanoyl-acp-c0 + ACP-c0  (c 8)
   Genes: HLX50_07335 or HLX50_19340 or HLX50_21430 or HLX50_21555

11. (3R)-3-Hydroxypalmitoyl-[acyl-carrier-protein]:NADP+ oxidoreductase (MNXR152666_c8_r)
   H+-c0 + NADPH-c0 + 3-oxohexadecanoyl-acp-c0 → NADP-c0 + R-3-hydroxypalmitoyl-acyl-carrierprotein--c0  (c 8)
   Genes: HLX50_04295

12. (3R)-3-Hydroxyhexanoyl-[acyl-carrier-protein]:NADP+ oxidoreductase (MNXR152676_c8)
   NADP-c0 + D-3-Hydroxyhexanoyl-[acp]-c0 → H+-c0 + NADPH-c0 + 3-Oxohexanoyl-[acp]-c0  (c 8)
   Genes: HLX50_02800 or HLX50_12750

13. Dodecanoyl-[acyl-carrier protein]:malonyl-CoA C-acyltransferase(decarboxylating, oxoacyl- and enoyl-reducing) (MNXR148945_c8)
   H+-c0 + NADH-c0 + (2E)-Dodecenoyl-[acp]-c0 → Dodecanoyl-ACP-c0 + NAD-c0  (c 8)
   Genes: HLX50_01035 or HLX50_03260 or HLX50_03455 or HLX50_14990 or HLX50_20295 or HLX50_22670 or HLX50_04290

14. dodecanoyl-[acyl-carrier-protein]:malonyl-[acyl-carrier-protein] C-acyltransferase (decarboxylating) (MNXR148953_c8)
   H+-c0 + Dodecanoyl-ACP-c0 + Malonyl-acyl-carrierprotein--c0 → CO2-c0 + 3-oxotetradecanoyl-acp-c0 + ACP-c0  (c 8)
   Genes: HLX50_12750

15. (3R)-3-Hydroxytetradecanoyl-[acyl-carrier-protein]:NADP+ oxidoreductase (MNXR152663_c8_r)
   H+-c0 + NADPH-c0 + 3-oxotetradecanoyl-acp-c0 → NADP-c0 + (R)-3-Hydroxytetradecanoyl-[acyl-carrier-protein]-c0  (c 8)
   Genes: HLX50_12750

16. (3R)-3-Hydroxybutanoyl-[acyl-carrier protein]:NADP+ oxidoreductase (MNXR152672_c8)
   NADP-c0 + (R)-3-Hydroxybutanoyl-[acyl-carrier protein]-c0 → H+-c0 + NADPH-c0 + Acetoacetyl-ACP-c0  (c 8)
   Genes: HLX50_00170 or HLX50_05900 or HLX50_07305

17. Octanoyl-[acyl-carrier protein]:malonyl-CoA C-acyltransferase(decarboxylating, oxoacyl- and enoyl-reducing) (MNXR149066_c8)
   H+-c0 + NADH-c0 + (2E)-Octenoyl-[acp]-c0 → Octanoyl-ACP-c0 + NAD-c0  (c 8)
   Genes: HLX50_04290

18. Octanoyl-[acyl-carrier protein]:malonyl-[acyl-carrier-protein] C-acyltransferase (decarboxylating) (MNXR149073_c8)
   H+-c0 + Octanoyl-ACP-c0 + Malonyl-acyl-carrierprotein--c0 → CO2-c0 + 3-oxodecanoyl-acp-c0 + ACP-c0  (c 8)
   Genes: HLX50_22460

19. (3R)-3-Hydroxydecanoyl-[acyl-carrier-protein]:NADP+ oxidoreductase (MNXR152656_c8)
   H+-c0 + NADPH-c0 + 3-oxodecanoyl-acp-c0 → NADP-c0 + (R)-3-Hydroxydecanoyl-[acyl-carrier protein]-c0  (c 8)
   Genes: HLX50_04960

20. (3R)-3-Hydroxydodecanoyl-[acyl-carrier-protein]:NADP+ oxidoreductase (MNXR152659_c8)
   NADP-c0 + D-3-Hydroxydodecanoyl-[acp]-c0 → H+-c0 + NADPH-c0 + 3-oxododecanoyl-acp-c0  (c 8)
   Genes: HLX50_00170 or HLX50_07305

21. Hexanoyl-[acyl-carrier protein]:malonyl-CoA C-acyltransferase(decarboxylating, oxoacyl- and enoyl-reducing) (MNXR149056_c8)
   H+-c0 + NADH-c0 + (2E)-Hexenoyl-[acp]-c0 → Hexanoyl-ACP-c0 + NAD-c0  (c 8)
   Genes: HLX50_01035 or HLX50_03260 or HLX50_03455 or HLX50_14990 or HLX50_20295 or HLX50_22670 or HLX50_04290

22. hexanoyl-[acyl-carrier protein]:malonyl-[acyl-carrier-protein] C-acyltransferase (decarboxylating) (MNXR149063_c8)
   H+-c0 + Hexanoyl-ACP-c0 + Malonyl-acyl-carrierprotein--c0 → CO2-c0 + 3-oxooctanoyl-acp-c0 + ACP-c0  (c 8)
   Genes: HLX50_02960 or HLX50_04960 or HLX50_10990

23. (3R)-3-Hydroxyoctanoyl-[acyl-carrier-protein]:NADP+ oxidoreductase (MNXR152680_c8_r)
   H+-c0 + NADPH-c0 + 3-oxooctanoyl-acp-c0 → NADP-c0 + (R)-3-Hydroxyoctanoyl-[acyl-carrier protein]-c0  (c 8)
   Genes: HLX50_12750 or HLX50_12775

24. (3R)-3-Hydroxyoctanoyl-[acyl-carrier-protein]:NADP+ oxidoreductase (MNXR152680_c8)
   NADP-c0 + (R)-3-Hydroxyoctanoyl-[acyl-carrier protein]-c0 → H+-c0 + NADPH-c0 + 3-oxooctanoyl-acp-c0  (c 8)
   Genes: HLX50_07305

25. Decanoyl-[acyl-carrier protein]:malonyl-CoA C-acyltransferase(decarboxylating, oxoacyl- and enoyl-reducing) (MNXR149075_c8)
   H+-c0 + NADH-c0 + (2E)-Decenoyl-[acp]-c0 → Decanoyl-ACP-c0 + NAD-c0  (c 8)
   Genes: HLX50_01035 or HLX50_03260 or HLX50_03455 or HLX50_14990 or HLX50_20295 or HLX50_22670 or HLX50_04290

26. Decanoyl-[acyl-carrier protein]:malonyl-[acyl-carrier-protein] C-acyltransferase (decarboxylating) (MNXR149081_c8)
   H+-c0 + Decanoyl-ACP-c0 + Malonyl-acyl-carrierprotein--c0 → CO2-c0 + 3-oxododecanoyl-acp-c0 + ACP-c0  (c 8)
   Genes: HLX50_12750 or HLX50_12775

27. (3R)-3-Hydroxydodecanoyl-[acyl-carrier-protein]:NADP+ oxidoreductase (MNXR152659_c8_r)
   H+-c0 + NADPH-c0 + 3-oxododecanoyl-acp-c0 → NADP-c0 + D-3-Hydroxydodecanoyl-[acp]-c0  (c 8)
   Genes: HLX50_02965

28. (3R)-3-Hydroxytetradecanoyl-[acyl-carrier-protein]:NADP+ oxidoreductase (MNXR152663_c8)
   NADP-c0 + (R)-3-Hydroxytetradecanoyl-[acyl-carrier-protein]-c0 → H+-c0 + NADPH-c0 + 3-oxotetradecanoyl-acp-c0  (c 8)
   Genes: HLX50_07305 or HLX50_07905 or HLX50_08245 or HLX50_10855 or HLX50_19610 or HLX50_20985 or HLX50_21260 or HLX50_22825

29. Hexadecanoyl-[acyl-carrier protein]:malonyl-CoA C-acyltransferase(decarboxylating, oxoacyl- and enoyl-reducing) (MNXR149092_c8)
   H+-c0 + NADH-c0 + (2E)-Hexadecenoyl-[acp]-c0 → hexadecanoyl-acp-c0 + NAD-c0  (c 8)
   Genes: HLX50_01035 or HLX50_03260 or HLX50_03455 or HLX50_14990 or HLX50_20295 or HLX50_22670 or HLX50_04290

30. enoyl-[acyl-carrier-protein] reductase (NADH) (n-C12:1) (MNXR135777_c8_r)
   NAD-c0 + cis-dodec-5-enoyl-[acyl-carrier protein]-c0 → H+-c0 + NADH-c0 + trans-3-cis-5-dodecenoyl-[acyl-carrier protein]-c0  (c 8)
   Genes: HLX50_04975 or HLX50_14695

31. acyl-[acyl-carrier-protein]:NAD+ oxidoreductase (MNXR147290_c8)
   H+-c0 + NADH-c0 + trans-2,3-Dehydroacyl-[acyl-carrier protein]-c0 → NAD-c0 + Acyl-[acyl-carrier protein]-c0  (c 8)
   Genes: HLX50_04265

32. enoyl-[acyl-carrier-protein] reductase (NADH) (n-C14:1) (MNXR135779_c8_r)
   Tetradecenoyl-ACP-c0 + NAD-c0 → H+-c0 + NADH-c0 + trans-3-cis-7-myristoleoyl-[acyl-carrier protein]-c0  (c 8)
   Genes: HLX50_09710

33. R07765 (MNXR150064_c8)
   H+-c0 + NADH-c0 + (2E)-Octadecenoyl-[acp]-c0 → NAD-c0 + Stearoyl-[acyl-carrier protein]-c0  (c 8)
   Genes: HLX50_10095 or HLX50_22520

34. enoyl-[acyl-carrier-protein] reductase (NADH) (n-C16:1) (MNXR135783_c8_r)
   Hexadecenoyl-ACP-c0 + NAD-c0 → H+-c0 + NADH-c0 + trans-3-cis-9-palmitoleoyl-[acyl-carrier protein]-c0  (c 8)
   Genes: HLX50_08055

35. enoyl-[acyl-carrier-protein] reductase (NADH) (n-C12:1) (MNXR135777_c8)
   H+-c0 + NADH-c0 + trans-3-cis-5-dodecenoyl-[acyl-carrier protein]-c0 → NAD-c0 + cis-dodec-5-enoyl-[acyl-carrier protein]-c0  (c 8)
   Genes: HLX50_11245

36. 3-oxoacyl-[acyl-carrier-protein] synthase (n-C14:1) (MNXR135712_c8)
   H+-c0 + Malonyl-acyl-carrierprotein--c0 + cis-dodec-5-enoyl-[acyl-carrier protein]-c0 → CO2-c0 + ACP-c0 + 3-oxo-cis-myristol-7-eoyl-[acyl-carrier protein]-c0  (c 8)
   Genes: HLX50_21310

37. 3-oxoacyl-[acyl-carrier-protein] reductase (n-C14:1) (MNXR94945_c8)
   H+-c0 + NADPH-c0 + 3-oxo-cis-myristol-7-eoyl-[acyl-carrier protein]-c0 → NADP-c0 + (R)-3-hydroxy-cis-myristol-7-eoyl-[acyl-carrier protein]-c0  (c 8)
   Genes: HLX50_19340

38. 3-hydroxyacyl-[acyl-carrier-protein] dehydratase (n-C14:1) (MNXR94880_c8)
   (R)-3-hydroxy-cis-myristol-7-eoyl-[acyl-carrier protein]-c0 → H2O-c0 + trans-3-cis-7-myristoleoyl-[acyl-carrier protein]-c0  (c 8)
   Genes: HLX50_07270

39. enoyl-[acyl-carrier-protein] reductase (NADH) (n-C14:1) (MNXR135779_c8)
   H+-c0 + NADH-c0 + trans-3-cis-7-myristoleoyl-[acyl-carrier protein]-c0 → Tetradecenoyl-ACP-c0 + NAD-c0  (c 8)
   Genes: HLX50_06800 and (HLX50_20980 or HLX50_20985)

40. 3-oxoacyl-[acyl-carrier-protein] synthase (n-C16:1) (MNXR135713_c8)
   H+-c0 + Tetradecenoyl-ACP-c0 + Malonyl-acyl-carrierprotein--c0 → CO2-c0 + ACP-c0 + 3-oxo-cis-palm-9-eoyl-[acyl-carrier protein]-c0  (c 8)
   Genes: HLX50_21310

41. 3-oxoacyl-[acyl-carrier-protein] reductase (n-C16:1) (MNXR94947_c8)
   H+-c0 + NADPH-c0 + 3-oxo-cis-palm-9-eoyl-[acyl-carrier protein]-c0 → NADP-c0 + (R)-3-hydroxy-cis-palm-9-eoyl-[acyl-carrier protein]-c0  (c 8)
   Genes: HLX50_16305 or HLX50_21220

42. 3-oxoacyl-[acyl-carrier-protein] reductase (n-C12:1) (MNXR94943_c8_r)
   NADP-c0 + (R)-3-hydroxy-cis-dodec-5-enoyl-[acyl-carrier protein]-c0 → H+-c0 + NADPH-c0 + 3-oxo-cis-dodec-5-enoyl-[acyl-carrier protein]-c0  (c 8)
   Genes: HLX50_11245

43. Acyl-[acyl-carrier-protein]:malonyl-[acyl-carrier-protein] C-acyltransferase (decarboxylating) (MNXR145327_c8)
   H+-c0 + Acetyl-ACP-c0 + Malonyl-acyl-carrierprotein--c0 → CO2-c0 + Acetoacetyl-ACP-c0 + ACP-c0  (c 8)
   Genes: HLX50_12750

44. (3R)-3-Hydroxybutanoyl-[acyl-carrier protein]:NADP+ oxidoreductase (MNXR152672_c8_r)
   H+-c0 + NADPH-c0 + Acetoacetyl-ACP-c0 → NADP-c0 + (R)-3-Hydroxybutanoyl-[acyl-carrier protein]-c0  (c 8)
   Genes: HLX50_07335 or HLX50_19340 or HLX50_21430 or HLX50_21555

45. 3-oxoacyl-[acyl-carrier-protein] reductase (n-C14:1) (MNXR94945_c8_r)
   NADP-c0 + (R)-3-hydroxy-cis-myristol-7-eoyl-[acyl-carrier protein]-c0 → H+-c0 + NADPH-c0 + 3-oxo-cis-myristol-7-eoyl-[acyl-carrier protein]-c0  (c 8)
   Genes: HLX50_19505

46. 3-oxoacyl-[acyl-carrier-protein] reductase (n-C12:1) (MNXR94943_c8)
   H+-c0 + NADPH-c0 + 3-oxo-cis-dodec-5-enoyl-[acyl-carrier protein]-c0 → NADP-c0 + (R)-3-hydroxy-cis-dodec-5-enoyl-[acyl-carrier protein]-c0  (c 8)
   Genes: HLX50_12750 or HLX50_12775

47. 3-hydroxyacyl-[acyl-carrier-protein] dehydratase (n-C12:1) (MNXR94878_c8)
   (R)-3-hydroxy-cis-dodec-5-enoyl-[acyl-carrier protein]-c0 → H2O-c0 + trans-3-cis-5-dodecenoyl-[acyl-carrier protein]-c0  (c 8)
   Genes: HLX50_07270

48. (3R)-3-Hydroxybutanoyl-[acyl-carrier-protein] hydro-lyase (MNXR152638_c8_r)
   H2O-c0 + (2E)-Hexenoyl-[acp]-c0 → D-3-Hydroxyhexanoyl-[acp]-c0  (c 8)
   Genes: HLX50_12750

49. (3R)-3-Hydroxybutanoyl-[acyl-carrier-protein] hydro-lyase (MNXR152638_c8)
   D-3-Hydroxyhexanoyl-[acp]-c0 → H2O-c0 + (2E)-Hexenoyl-[acp]-c0  (c 8)
   Genes: HLX50_01035 or HLX50_03260 or HLX50_03455 or HLX50_14990 or HLX50_20295 or HLX50_22670 or HLX50_10110

50. (3R)-3-Hydroxypalmitoyl-[acyl-carrier-protein] hydro-lyase (MNXR152628_c8_r)
   (2E)-Hexadecenoyl-[acp]-c0 + H2O-c0 → R-3-hydroxypalmitoyl-acyl-carrierprotein--c0  (c 8)
   Genes: HLX50_23170

51. (3R)-3-Hydroxypalmitoyl-[acyl-carrier-protein] hydro-lyase (MNXR152628_c8)
   R-3-hydroxypalmitoyl-acyl-carrierprotein--c0 → (2E)-Hexadecenoyl-[acp]-c0 + H2O-c0  (c 8)
   Genes: HLX50_21500

52. trans hexadecenoyl-[acp] reductase (MNXR135781_c8)
   H+-c0 + NADH-c0 + (2E)-Hexadecenoyl-[acp]-c0 → Palmitoyl-ACP-c0 + NAD-c0  (c 8)
   Genes: HLX50_19505

53. 3-oxoacyl-[acyl-carrier-protein] synthase (n-C18:0) (MNXR135714_c8)
   H+-c0 + Palmitoyl-ACP-c0 + Malonyl-acyl-carrierprotein--c0 → CO2-c0 + ACP-c0 + 3-Oxooctadecanoyl-[acyl-carrier protein]-c0  (c 8)
   Genes: HLX50_21310

54. 3-oxoacyl-[acyl-carrier-protein] reductase (n-C18:0) (MNXR152668_c8)
   H+-c0 + NADPH-c0 + 3-Oxooctadecanoyl-[acyl-carrier protein]-c0 → NADP-c0 + R-3-Hydroxyoctadecanoyl-acyl-carrierprotein--c0  (c 8)
   Genes: HLX50_06800

55. 3-oxoacyl-[acyl-carrier-protein] reductase (n-C16:1) (MNXR94947_c8_r)
   NADP-c0 + (R)-3-hydroxy-cis-palm-9-eoyl-[acyl-carrier protein]-c0 → H+-c0 + NADPH-c0 + 3-oxo-cis-palm-9-eoyl-[acyl-carrier protein]-c0  (c 8)
   Genes: HLX50_02960 or HLX50_04960 or HLX50_10990

56. 3-oxoacyl-[acyl-carrier-protein] reductase (n-C18:1) (MNXR94949_c8)
   H+-c0 + NADPH-c0 + 3-oxo-cis-vacc-11-enoyl-[acyl-carrier protein]-c0 → NADP-c0 + (R)-3-hydroxy-cis-vacc-11-enoyl-[acyl-carrier protein]-c0  (c 8)
   Genes: HLX50_05060

57. 3-oxoacyl-[acyl-carrier-protein] reductase (n-C18:0) (MNXR152668_c8_r)
   NADP-c0 + R-3-Hydroxyoctadecanoyl-acyl-carrierprotein--c0 → H+-c0 + NADPH-c0 + 3-Oxooctadecanoyl-[acyl-carrier protein]-c0  (c 8)
   Genes: HLX50_00165

58. 3-oxoacyl-[acyl-carrier-protein] synthase (n-C12:1) (MNXR135711_c8)
   H+-c0 + Malonyl-acyl-carrierprotein--c0 + cis-dec-3-enoyl-[acyl-carrier protein]-c0 → CO2-c0 + ACP-c0 + 3-oxo-cis-dodec-5-enoyl-[acyl-carrier protein]-c0  (c 8)
   Genes: HLX50_14695

59. 3-oxoacyl-[acyl-carrier-protein] synthase (n-C18:1) (MNXR135715_c8)
   H+-c0 + Hexadecenoyl-ACP-c0 + Malonyl-acyl-carrierprotein--c0 → CO2-c0 + ACP-c0 + 3-oxo-cis-vacc-11-enoyl-[acyl-carrier protein]-c0  (c 8)
   Genes: HLX50_21310

60. enoyl-[acyl-carrier-protein] reductase (NADH) (n-C16:1) (MNXR135783_c8)
   H+-c0 + NADH-c0 + trans-3-cis-9-palmitoleoyl-[acyl-carrier protein]-c0 → Hexadecenoyl-ACP-c0 + NAD-c0  (c 8)
   Genes: HLX50_19505

61. enoyl-[acyl-carrier-protein] reductase (NADH) (n-C18:1) (MNXR135787_c8_r)
   Octadecenoyl-ACP-c0 + NAD-c0 → H+-c0 + NADH-c0 + trans-3-cis-11-vacceoyl-[acyl-carrier protein]-c0  (c 8)
   Genes: HLX50_15330

62. enoyl-[acyl-carrier-protein] reductase (NADH) (n-C18:1) (MNXR135787_c8)
   H+-c0 + NADH-c0 + trans-3-cis-11-vacceoyl-[acyl-carrier protein]-c0 → Octadecenoyl-ACP-c0 + NAD-c0  (c 8)
   Genes: HLX50_19505

63. acyl-CoA oxidase (MNXR152841_c8)
   H+-c0 + strcoa-c0 + O2-c0 → (2E)-Octadecenoyl-CoA-c0 + H2O2-c0  (c 8)
   Genes: HLX50_03260 or HLX50_14990 or HLX50_20295 or HLX50_22670

64. b-ketoacyl synthetase (Iso-C14:0) (MNXR137622_c8)
   12 H+-c0 + 8 NADPH-c0 + 4 Malonyl-acyl-carrierprotein--c0 + Iso-C6-c0 → 4 CO2-c0 + 8 NADP-c0 + 4 H2O-c0 + 4 ACP-c0 + Iso-C14-c0  (c 8)
   Genes: HLX50_21825

65. 3-oxoacyl-[acyl-carrier-protein] reductase (n-C18:1) (MNXR94949_c8_r)
   NADP-c0 + (R)-3-hydroxy-cis-vacc-11-enoyl-[acyl-carrier protein]-c0 → H+-c0 + NADPH-c0 + 3-oxo-cis-vacc-11-enoyl-[acyl-carrier protein]-c0  (c 8)
   Genes: HLX50_15205 and HLX50_21835

66. b-ketoacyl synthetase (Iso-C15:0) (MNXR137623_c8)
   12 H+-c0 + 8 NADPH-c0 + 4 Malonyl-acyl-carrierprotein--c0 + Iso-C7-c0 → 4 CO2-c0 + 8 NADP-c0 + 4 H2O-c0 + 4 ACP-c0 + iso-C15-c0  (c 8)

67. (3R)-3-Hydroxybutanoyl-[acyl-carrier-protein] hydro-lyase (MNXR152619_c8_r)
   H2O-c0 + (2E)-Decenoyl-[acp]-c0 → (R)-3-Hydroxydecanoyl-[acyl-carrier protein]-c0  (c 8)
   Genes: HLX50_19340

68. (3R)-3-Hydroxybutanoyl-[acyl-carrier-protein] hydro-lyase (MNXR152619_c8)
   (R)-3-Hydroxydecanoyl-[acyl-carrier protein]-c0 → H2O-c0 + (2E)-Decenoyl-[acp]-c0  (c 8)
   Genes: HLX50_04980 or HLX50_15330 or HLX50_16180

69. (3R)-3-Hydroxypalmitoyl-[acyl-carrier-protein] hydro-lyase (MNXR152626_c8_r)
   H2O-c0 + (2E)-Tetradecenoyl-[acp]-c0 → (R)-3-Hydroxytetradecanoyl-[acyl-carrier-protein]-c0  (c 8)
   Genes: HLX50_02960 or HLX50_11120

70. (3R)-3-Hydroxypalmitoyl-[acyl-carrier-protein] hydro-lyase (MNXR152626_c8)
   (R)-3-Hydroxytetradecanoyl-[acyl-carrier-protein]-c0 → H2O-c0 + (2E)-Tetradecenoyl-[acp]-c0  (c 8)
   Genes: HLX50_04960 or HLX50_04980

71. (3R)-3-Hydroxypalmitoyl-[acyl-carrier protein] hydro-lyase (MNXR135327_c8_r)
   H2O-c0 + 2-Hexadecenoyl-[acyl-carrier protein]-c0 → R-3-hydroxypalmitoyl-acyl-carrierprotein--c0  (c 8)
   Genes: HLX50_05060

72. (3R)-3-Hydroxypalmitoyl-[acyl-carrier protein] hydro-lyase (MNXR135327_c8)
   R-3-hydroxypalmitoyl-acyl-carrierprotein--c0 → H2O-c0 + 2-Hexadecenoyl-[acyl-carrier protein]-c0  (c 8)
   Genes: HLX50_21130

73. 3-hydroxyacyl-[acyl-carrier-protein] dehydratase (n-C4:0) (MNXR152633_c8_r)
   H2O-c0 + But-2-enoyl-[acyl-carrier protein]-c0 → (R)-3-Hydroxyacyl-[acyl-carrier protein]-c0  (c 8)
   Genes: HLX50_04290

74. 3-hydroxyacyl-[acyl-carrier-protein] dehydratase (n-C4:0) (MNXR152633_c8)
   (R)-3-Hydroxyacyl-[acyl-carrier protein]-c0 → H2O-c0 + But-2-enoyl-[acyl-carrier protein]-c0  (c 8)
   Genes: HLX50_08340

75. b-ketoacyl synthetase (C15:0) (MNXR137624_c8)
   15 H+-c0 + 10 NADPH-c0 + 5 Malonyl-acyl-carrierprotein--c0 + Fatty Acid (n-C5-c0 → 5 CO2-c0 + 10 NADP-c0 + 5 H2O-c0 + 5 ACP-c0 + pentadecanoyl-ACP (n-C15-c0  (c 8)
   Genes: HLX50_02140 or HLX50_04245 or HLX50_08315

76. b-ketoacyl synthetase (Iso-C16:0) (MNXR137626_c8)
   15 H+-c0 + 10 NADPH-c0 + 5 Malonyl-acyl-carrierprotein--c0 + Iso-C6-c0 → 5 CO2-c0 + 10 NADP-c0 + 5 H2O-c0 + 5 ACP-c0 + Iso-C16-c0  (c 8)
   Genes: HLX50_20905

77. b-ketoacyl synthetase (C17:0) (MNXR137628_c8)
   18 H+-c0 + 12 NADPH-c0 + 6 Malonyl-acyl-carrierprotein--c0 + Fatty Acid (n-C5-c0 → 6 CO2-c0 + 12 NADP-c0 + 6 H2O-c0 + 6 ACP-c0 + heptadecanoyl-ACP (n-C17-c0  (c 8)
   Genes: HLX50_02140 or HLX50_04245 or HLX50_08315

78. MALONYL-ACPDECARBOX-RXN.d (MNXR145493_c8)
   H+-c0 + Malonyl-acyl-carrierprotein--c0 → CO2-c0 + Acetyl-ACP-c0  (c 8)
   Genes: HLX50_04975 or HLX50_10565 or HLX50_15330

79. 3-hydroxyacyl-[acyl-carrier-protein] dehydratase (n-C18:1) (MNXR94884_c8)
   (R)-3-hydroxy-cis-vacc-11-enoyl-[acyl-carrier protein]-c0 → H2O-c0 + trans-3-cis-11-vacceoyl-[acyl-carrier protein]-c0  (c 8)
   Genes: HLX50_05355 or HLX50_09775 or HLX50_10420 or HLX50_18945 or HLX50_19225

80. 3-hydroxyacyl-[acyl-carrier-protein] dehydratase (n-C18:0) (MNXR152631_c8)
   R-3-Hydroxyoctadecanoyl-acyl-carrierprotein--c0 → H2O-c0 + trans-octadec-2-enoyl-[acyl-carrier protein]-c0  (c 8)
   Genes: HLX50_01050 or HLX50_04295 or HLX50_14025 or HLX50_21220 or HLX50_21335

81. (3R)-3-Hydroxybutanoyl-[acyl-carrier-protein] hydro-lyase (MNXR152635_c8)
   (R)-3-Hydroxybutanoyl-[acyl-carrier protein]-c0 → H2O-c0 + But-2-enoyl-[acyl-carrier protein]-c0  (c 8)
   Genes: HLX50_01035 or HLX50_03260 or HLX50_03455 or HLX50_14990 or HLX50_20295 or HLX50_22670 or HLX50_04290

82. 3-hydroxyacyl-[acyl-carrier-protein] dehydratase (n-C16:1) (MNXR94882_c8)
   (R)-3-hydroxy-cis-palm-9-eoyl-[acyl-carrier protein]-c0 → H2O-c0 + trans-3-cis-9-palmitoleoyl-[acyl-carrier protein]-c0  (c 8)
   Genes: HLX50_20975 or HLX50_09600 or HLX50_20965 or HLX50_20970

83. (3R)-3-Hydroxybutanoyl-[acyl-carrier-protein] hydro-lyase (MNXR152642_c8)
   (R)-3-Hydroxyoctanoyl-[acyl-carrier protein]-c0 → H2O-c0 + (2E)-Octenoyl-[acp]-c0  (c 8)
   Genes: HLX50_07335

Genes: HLX50_01035, HLX50_03260, HLX50_03455, HLX50_14990, HLX50_20295, HLX50_22670, HLX50_09545, HLX50_10095, HLX50_22520, HLX50_04290, HLX50_10110, HLX50_21500, HLX50_04980, HLX50_15330, HLX50_16180, HLX50_07335, HLX50_04960, HLX50_12750, HLX50_12775, HLX50_02800, HLX50_00170, HLX50_05900, HLX50_07305, HLX50_07905, HLX50_08245, HLX50_10855, HLX50_19610, HLX50_20985, HLX50_21260, HLX50_22825, HLX50_22460, HLX50_19340, HLX50_21430, HLX50_21555, HLX50_02670, HLX50_02960, HLX50_10990, HLX50_04265, HLX50_21130, HLX50_07270, HLX50_20975, HLX50_09600, HLX50_20965, HLX50_20970, HLX50_01050, HLX50_04295, HLX50_14025, HLX50_21220, HLX50_21335, HLX50_05355, HLX50_09775, HLX50_10420, HLX50_18945, HLX50_19225, HLX50_08340, HLX50_16305, HLX50_06800, HLX50_05060, HLX50_14695, HLX50_21310, HLX50_11245, HLX50_20980, HLX50_19505, HLX50_22775, HLX50_22770, HLX50_23000, HLX50_21825, HLX50_02140, HLX50_04245, HLX50_08315, HLX50_20905, HLX50_04975, HLX50_10565, HLX50_23170, HLX50_11120, HLX50_07435, HLX50_02965, HLX50_00165, HLX50_15205, HLX50_21835, HLX50_09710, HLX50_08055